Pyrimidine synthesis in Escherichia coli 99 0816
Subsystem of AGORA2 Escherichia coli 99 0816, a genome-scale metabolic model of Escherichia coli 99 0816, version 2.01. It holds 23 reactions and 22 genes.

- 2 ATP + L-glutamine + H2O + Bicarbonate → 2 ADP + Carbamoyl phosphate + L-glutamate + 2 H+ + phosphate in the cytosol. Carbamoyl-Phosphate Synthase (Glutamine-Hydrolysing) (EC 6.3.5.5), encoded by 1005430.3.66_4.peg or 1005430.3.67_1.peg.
- L-aspartate + Carbamoyl phosphate → N-Carbamoyl-L-aspartate + H+ + phosphate in the cytosol. aspartate carbamoyltransferase (EC 2.1.3.2), encoded by 1005430.3.4995_5.peg.
- (S)-dihydroorotate + H2O ⇌ N-Carbamoyl-L-aspartate + H+ in the cytosol. Dihydroorotase (EC 3.5.2.3), encoded by 1005430.3.1359_6.peg.
- ATP + L-glutamine + H2O + UTP → ADP + CTP + L-glutamate + 2 H+ + phosphate in the cytosol. CTP Synthase (Glutamine) (EC 6.3.4.2), encoded by 1005430.3.3456_19.peg.
- (S)-dihydroorotate + Ubiquinone-8 → Orotate + Ubiquinol-8 in the cytosol. dihydoorotic acid dehydrogenase (quinone8) (EC 1.3.5.2), encoded by 1005430.3.1003_12.peg.
- Orotate + 5-Phospho-alpha-D-ribose 1-diphosphate → Orotidine 5-phosphate + Diphosphate in the cytosol. Orotidine-5-phosphate pyrophosphate phosphoribosyltransferase (EC 2.4.2.10), encoded by 1005430.3.4279_13.peg.
- H+ + Orotidine 5-phosphate → CO2 + UMP in the cytosol. Orotidine-5-Phosphate Decarboxylase (EC 4.1.1.23), encoded by 1005430.3.1687_14.peg.
- (S)-dihydroorotate + Menaquinone 8 → Menaquinol 8 + Orotate in the cytosol. dihydroorotic acid (menaquinone-8) (EC 1.3.5.2), encoded by 1005430.3.1003_12.peg.
- ATP + Uridine → ADP + H+ + UMP in the cytosol. Uridine Kinase (ATP:Uridine) (EC 2.7.1.213, 2.7.1.48), encoded by BC70_RS11870 or WP_001295424.1 or (BC70_RS07880 or WP_000808390.1).
- Cytidine + dCTP → CMP + dCDP + H+ in the cytosol. cytidine kinase (dCTP:Cytidine) (EC 2.7.1.48), encoded by BC70_RS11870 or (WP_000808390.1 or BC70_RS07880).
- Cytidine + dUTP → CMP + dUDP + H+ in the cytosol. cytidine kinase (dUTP:Cytidine) (EC 2.7.1.48), encoded by BC70_RS11870 or (BC70_RS07880 or WP_000808390.1).
- Cytidine + dATP → CMP + dADP + H+ in the cytosol. cytidine kinase (dATP:Cytidine) (EC 2.7.1.48), encoded by BC70_RS11870 or (WP_000808390.1 or BC70_RS07880).
- Cytidine + dGTP → CMP + dGDP + H+ in the cytosol. cytidine kinase (dGTP:Cytidine) (EC 2.7.1.48), encoded by BC70_RS11870 or (WP_000808390.1 or BC70_RS07880).
- Cytidine + dTTP → CMP + dTDP + H+ in the cytosol. cytidine kinase (dTTP:Cytidine) (EC 2.7.1.48), encoded by BC70_RS11870 or (WP_000808390.1 or BC70_RS07880).
- GTP + Uridine → GDP + H+ + UMP in the cytosol. uridine kinase (GTP:Uridine) (EC 2.7.1.48), encoded by BC70_RS11870 or WP_001295424.1 or (BC70_RS07880 or WP_000808390.1).
- ITP(3-) + Uridine → H+ + IDP(3-) + UMP in the cytosol. uridine kinase (ITP:Uridine) (EC 2.7.1.48), encoded by BC70_RS11870 or WP_001295424.1 or (WP_000808390.1 or BC70_RS07880).
- Uridine + UTP → H+ + UDP + UMP in the cytosol. uridine kinase (UTP:Uridine) (EC 2.7.1.48), encoded by BC70_RS11870 or (BC70_RS07880 or WP_000808390.1).
- dCTP + Uridine → dCDP + H+ + UMP in the cytosol. uridine kinase (dCTP:Uridine) (EC 2.7.1.48), encoded by BC70_RS11870 or (BC70_RS07880 or WP_000808390.1).
- dUTP + Uridine → dUDP + H+ + UMP in the cytosol. uridine kinase (dUTP:Uridine) (EC 2.7.1.48), encoded by BC70_RS11870 or (WP_000808390.1 or BC70_RS07880).
- dATP + Uridine → dADP + H+ + UMP in the cytosol. uridine kinase (dATP:Uridine) (EC 2.7.1.48), encoded by BC70_RS11870 or (WP_000808390.1 or BC70_RS07880).
- dGTP + Uridine → dGDP + H+ + UMP in the cytosol. uridine kinase (dGTP:Uridine) (EC 2.7.1.48), encoded by BC70_RS11870 or (WP_000808390.1 or BC70_RS07880).
- dTTP + Uridine → dTDP + H+ + UMP in the cytosol. uridine kinase (dTTP:Uridine) (EC 2.7.1.48), encoded by BC70_RS11870 or (BC70_RS07880 or WP_000808390.1).
- alpha-D-Ribose 5-phosphate + uracil ⇌ H2O + Pseudouridine 5-phosphate in the cytosol. yUMP synthetase (EC 4.2.1.70), encoded by (BC70_RS06375 and BC70_RS10275) or ((WP_000079092.1 or BC70_RS08790) and (BC70_RS17420 or WP_000846342.1) and BC70_RS10915 and BC70_RS23275 and BC70_RS16130 and BC70_RS16920).

Genes: 1005430.3.4995_5.peg, 1005430.3.66_4.peg, 1005430.3.67_1.peg, 1005430.3.3456_19.peg, 1005430.3.1003_12.peg, 1005430.3.1359_6.peg, 1005430.3.1687_14.peg, 1005430.3.4279_13.peg, BC70_RS11870, WP_001295424.1, BC70_RS07880, WP_000808390.1, BC70_RS06375, BC70_RS10275, WP_000079092.1, BC70_RS08790, BC70_RS17420, WP_000846342.1, BC70_RS10915, BC70_RS23275, BC70_RS16130, BC70_RS16920